EMBL GEMs Lactobacillus frumenti DSM 13145: Fatty Acid Metabolism
Organism: Lactobacillus frumenti DSM 13145
4 reactions.
The model file names no subsystems; reactions are grouped by the subsystem or pathway that their identifiers have in BiGG, VMH, KEGG or MetaCyc, so a group may be only a fragment of its pathway.

1. FAO10
   ATP + 9 CoA + 7 FAD + 8 H2O + 8 NAD+ + Octadecenoate (n-C18:1) → 9 Acetyl-CoA + AMP + 7 FADH2 + 8 H+ + 8 NADH + Diphosphate  (cytosol)

2. PLCD
   H2O + Phosphatidyl 1D myo inositol → 1,2-Diacyl-sn-glycerol (dihexadecanoyl, n-C16:0) + H+ + 1D-myo-Inositol 1-phosphate  (cytosol)

3. PLIPA1E180, EC 3.1.1.32
   H2O + Phosphatidylethanolamine (dioctadecanoyl, n-C18:0) → 2-Acyl-sn-glycero-3-phosphoethanolamine (n-C18:0) + H+ + Octadecanoate (n-C18:0)  (cytosol)

4. FAS200
   3 H+ + Malonyl-CoA + 2 NADPH + Octadecanoate (n-C18:0) → CO2 + CoA + H2O + 2 NADP+ + Arachidic acid  (cytosol)